A KEGG organism pathway
Organism: Citrobacter enshiensis (Prokaryotes > Bacteria > Enterobacteria > Citrobacter)
Derived from the reference map by orthology, which does not show that the pathway is active here.

[Reaction sequence 1]
Step 1: Nitrate => Nitrite. Nitrite + Acceptor + H2O <=> Nitrate + Reduced acceptor (R00798, EC 1.7.99.-). Catalysed by nitrate reductase / nitrite oxidoreductase, alpha subunit: P2W74_10560, P2W74_12005; nitrate reductase / nitrite oxidoreductase, beta subunit: narH (P2W74_10565), narH (P2W74_12000); nitrate reductase gamma subunit: narI (P2W74_10575), narI (P2W74_11990); nitrate reductase (cytochrome): napA (P2W74_07725); nitrate reductase (cytochrome), electron transfer subunit: napB (P2W74_07740). Alternatively: Nitrate + Hydroquinone <=> Nitrite + Quinone + H2O (R09497, EC 1.7.5.1). Catalysed by nitrate reductase / nitrite oxidoreductase, alpha subunit: P2W74_10560, P2W74_12005; nitrate reductase / nitrite oxidoreductase, beta subunit: narH; nitrate reductase gamma subunit: narI. Alternatively: 2 Ferrocytochrome + Nitrate <=> 2 Ferricytochrome + Nitrite + H2O (R03071, EC 1.9.6.1). Catalysed by nitrate reductase (cytochrome): napA.
Step 2: Nitrite => Ammonia. Ammonia + 3 NAD+ + 2 H2O <=> Nitrite + 3 NADH + 3 H+ (R00787, EC 1.7.1.15). Catalysed by nitrite reductase (NADH) large subunit: nirB (P2W74_01615); nitrite reductase (NADH) small subunit: nirD (P2W74_01610). Alternatively: Ammonia + 2 H2O + 6 Ferricytochrome c <=> Nitrite + 6 Ferrocytochrome c + 6 H+ (R05712, EC 1.7.2.2). Catalysed by nitrite reductase (cytochrome c-552): nrfA (P2W74_21325).

This pathway is Nitrogen cycle - Citrobacter enshiensis.
KEGG pathway cens01310
Class: Pathway map

[Modules complete in this genome]
* Dissimilatory nitrate reduction, nitrate => ammonia (M00530)
